Arginine and proline metabolism in Tepidanaerobacter acetatoxydans (strain DSM 21804 / JCM 16047 / Re1)
Subsystem of Path2Models BMID000000142688, a genome-scale metabolic model of Tepidanaerobacter acetatoxydans (strain DSM 21804 / JCM 16047 / Re1). It holds 31 reactions and 23 genes.
The model assigns no subsystems; reactions are grouped by the KEGG pathway of their KEGG reaction, so a group may be only a fragment of its pathway. Arrows are two-way because the pipeline did not curate directions.

- H2O + L-glutamine zwitterion <-> NH4(+) + L-glutamate in the intracellular. L-Glutamine amidohydrolase (EC 1.4.1.13, 1.4.7.1, 3.5.1.2, 3.5.1.38, 4.3.3.6, 6.3.5.4, 6.3.5.5), encoded by TEPIRE1_28800.
- H2O + NAD(+) + L-glutamate <-> H(+) + NADH(2-) + NH4(+) + 2-oxoglutarate in the intracellular. L-glutamate:NAD+ oxidoreductase (deaminating) (EC 1.4.1.2, 1.4.1.3, 1.4.1.4), encoded by TEPIRE1_14790 or TEPIRE1_15070 or TEPIRE1_4120.
- L-ornithinium(1+) + 2-oxoglutarate <-> L-glutamic 5-semialdehyde zwitterion + L-glutamate in the intracellular. L-Ornithine:2-oxo-acid aminotransferase (EC 2.6.1.13), encoded by TEPIRE1_11010.
- H2O + L-glutamic 5-semialdehyde zwitterion + NAD(+) <-> 2 H(+) + NADH(2-) + L-glutamate in the intracellular. L-Glutamate 5-semialdehyde:NAD+ oxidoreductase (EC 1.5.1.12), encoded by TEPIRE1_490.
- 2 H2O + (S)-1-pyrroline-5-carboxylate + NAD(+) <-> H(+) + NADH(2-) + L-glutamate in the intracellular. (S)-1-pyrroline-5-carboxylate:NAD+ oxidoreductase (EC 1.5.1.-, 1.5.1.12), encoded by TEPIRE1_490.
- 2 H2O + (S)-1-pyrroline-5-carboxylate + NADP(+) <-> H(+) + NADPH + L-glutamate in the intracellular. (S)-1-pyrroline-5-carboxylate:NADP+ oxidoreductase (EC 1.5.1.12), encoded by TEPIRE1_490.
- H(+) + CoA + N-acetyl-L-glutamate(2-) <-> acetyl-CoA(4-) + L-glutamate in the intracellular. acetyl-CoA:L-glutamate N-acetyltransferase (EC 2.1.4.1, 2.3.1.1), encoded by TEPIRE1_15310.
- 2-oxoglutarate + 4-hydroxy-L-glutamate(1-) <-> L-glutamate + D-4-hydroxy-2-oxoglutarate in the intracellular. L-erythro-4-hydroxyglutamate:2-oxoglutarate aminotransferase (EC 2.6.1.1, 2.6.1.23), encoded by TEPIRE1_15070 or TEPIRE1_7710.
- 4-hydroxy-L-glutamate(1-) + oxaloacetate <-> D-4-hydroxy-2-oxoglutarate + D-aspartate(1-) in the intracellular. D-Aspartate:2-oxoglutarate aminotransferase (EC 2.6.1.21), encoded by TEPIRE1_7710 or TEPIRE1_15070.
- pyruvate + glyoxylate <-> D-4-hydroxy-2-oxoglutarate in the intracellular. D-4-Hydroxy-2-oxoglutarate glyoxylate-lyase (EC 4.1.1.3, 4.1.2.14, 4.1.3.16), encoded by TEPIRE1_14860 or TEPIRE1_14870 or TEPIRE1_21220.
- ATP + L-glutamate <-> L-gamma-glutamyl phosphate(2-) + ADP in the intracellular. ATP:L-glutamate 5-phosphotransferase (EC 2.7.2.11), encoded by TEPIRE1_24410.
- H(+) + L-gamma-glutamyl phosphate(2-) + NADPH <-> L-glutamic 5-semialdehyde zwitterion + NADP(+) + phosphate in the intracellular. L-glutamate-5-semialdehyde:NADP+ 5-oxidoreductase (phosphorylating) (EC 1.2.1.41), encoded by TEPIRE1_24400.
- 2 H(+) + (S)-1-pyrroline-5-carboxylate + NADPH <-> L-proline + NADP(+) in the intracellular. L-Proline:NADP+ 5-oxidoreductase (EC 1.5.1.2), encoded by TEPIRE1_350.
- H(+) + H(+) + NADPH + 1-pyrroline-3-hydroxy-5-carboxylate <-> NADP(+) + trans-4-hydroxy-L-proline zwitterion in the intracellular. trans-4-Hydroxy-L-proline:NADP+ 5-oxidoreductase (EC 1.5.1.12, 1.5.1.2), encoded by TEPIRE1_350.
- H(+) + H(+) + NADH(2-) + 1-pyrroline-3-hydroxy-5-carboxylate <-> NAD(+) + trans-4-hydroxy-L-proline zwitterion in the intracellular. trans-4-Hydroxy-L-proline:NAD+ 5-oxidoreductase (EC 1.5.1.12, 1.5.1.2), encoded by TEPIRE1_350.
- H(+) + FADH2 + 1-pyrroline-3-hydroxy-5-carboxylate <-> trans-4-hydroxy-L-proline zwitterion + FAD in the intracellular. trans-4-Hydroxy-L-proline:(acceptor) oxidoreductase (EC 1.5.-.-, 1.5.1.12, 1.5.99.8), encoded by TEPIRE1_350.
- H(+) + H(+) + NADH(2-) + (S)-1-pyrroline-5-carboxylate <-> L-proline + NAD(+) in the intracellular. L-Proline:NAD+ 5-oxidoreductase (EC 1.5.1.2, 1.5.99.8), encoded by TEPIRE1_350.
- 2 H2O + NAD(+) + 1-pyrroline-3-hydroxy-5-carboxylate <-> H(+) + NADH(2-) + 4-hydroxy-L-glutamate(1-) in the intracellular. L-1-Pyrroline-3-hydroxy-5-carboxylate:NAD+ oxidoreductase (EC 1.5.1.-, 1.5.1.12), encoded by TEPIRE1_490.
- 2 H2O + NADP(+) + 1-pyrroline-3-hydroxy-5-carboxylate <-> H(+) + 4-hydroxy-L-glutamate(1-) + NADPH in the intracellular. L-1-Pyrroline-3-hydroxy-5-carboxylate:NADP+ oxidoreductase (EC 1.5.1.12), encoded by TEPIRE1_490.
- H2O + L-4-hydroxyglutamate semialdehyde + NAD(+) <-> 2 H(+) + NADH(2-) + 4-hydroxy-L-glutamate(1-) in the intracellular. L-erythro-4-Hydroxyglutamate:NAD+ oxidoreductase (EC 1.5.1.12, 1.5.99.8), encoded by TEPIRE1_490.
- L-ornithinium(1+) <-> L-proline + NH4(+) in the intracellular. L-ornithine ammonia-lyase (cyclizing; L-proline-forming) (EC 4.3.1.12), encoded by TEPIRE1_27050.
- H2O + 4-guanidiniumylbutanamide(1+) <-> 4-guanidinobutanoic acid zwitterion + NH4(+) in the intracellular. 4-Guanidinobutanamide amidohydrolase (EC 3.5.1.4), encoded by TEPIRE1_6010.
- H(+) + L-glutamine zwitterion + ADP + phosphate <-> NH4(+) + ATP + L-glutamate in the intracellular. L-Glutamate:ammonia ligase (ADP-forming) (EC 6.3.1.2), encoded by TEPIRE1_28800.
- H2O + NADP(+) + L-glutamate <-> H(+) + NH4(+) + 2-oxoglutarate + NADPH in the intracellular. L-Glutamate:NADP+ oxidoreductase (deaminating) (EC 1.4.1.13, 1.4.1.2, 1.4.1.3, 1.4.1.4), encoded by TEPIRE1_14790 or TEPIRE1_15070 or TEPIRE1_4120.
- H(+) + AH2 + (S)-1-pyrroline-5-carboxylate <-> L-proline + an oxidized electron acceptor in the intracellular. L-proline:(acceptor) oxidoreductase (EC 1.5.99.8), encoded by TEPIRE1_350.
- H(+) + S-adenosyl-L-methionine <-> CO(2) + S-adenosylmethioninaminium in the intracellular. S-adenosyl-L-methionine carboxy-lyase [(5-deoxy-5-adenosyl)(3-aminopropyl)methylsulfonium-forming] (EC 4.1.1.50), encoded by TEPIRE1_15200.
- H(+) + spermidine(3+) + 5'-S-methyl-5'-thioadenosine <-> putrescine + S-adenosylmethioninaminium in the intracellular. S-adenosylmethioninamine:putrescine 3-aminopropyltransferase (EC 2.5.1.16), encoded by TEPIRE1_15300 or TEPIRE1_29510.
- H(+) + 5'-S-methyl-5'-thioadenosine + spermine(4+) <-> spermidine(3+) + S-adenosylmethioninaminium in the intracellular. S-adenosylmethioninamine:spermidine 3-aminopropyltransferase (EC 2.5.1.16, 2.5.1.22), encoded by TEPIRE1_15300 or TEPIRE1_29510.
- H2O + agmatinium(2+) <-> urea + putrescine in the intracellular. Agmatine amidinohydrolase (EC 3.5.3.11), encoded by TEPIRE1_15290.
- H(+) + L-citrulline zwitterion + phosphate <-> L-ornithinium(1+) + carbamoyl phosphate(2-) in the intracellular. Carbamoyl-phosphate:L-ornithine carbamoyltransferase (EC 2.1.3.3), encoded by TEPIRE1_2570.
- creatinine + H2O <-> creatine zwitterion in the intracellular. Creatinine amidohydrolase (EC 3.5.2.10), encoded by TEPIRE1_23200 or TEPIRE1_7260.